AGORA2 Streptococcus pneumoniae SP9 BS68: Vitamin B6 metabolism
Organism: Streptococcus pneumoniae SP9 BS68
3 reactions and 4 genes.

- Water + O-Phospho-4-hydroxy-L-threonine -> 4-Hydroxy-L-threonine + hydrogenphosphate in the cytosol. 4-Hydroxy-L-threonine synthase (EC 4.2.3.1), encoded by CGSSP9BS68_RS13705.
- Glyceraldehyde 3-phosphate + L-glutamine + D-ribulose 5-phosphate(2-) -> L-glutamate + 3 Water + proton + hydrogenphosphate + Pyridoxal 5-phosphate in the cytosol. Pyridoxine biosynthesis glutamine amidotransferase (EC 2.4.2.-), encoded by CGSSP9BS68_RS15710 or CGSSP9BS68_RS15705.
- ATP + Pyridoxal -> ADP + proton + Pyridoxal 5-phosphate in the cytosol. Pyridoxal Kinase (EC 2.7.1.35), encoded by 406558.6.1156_12.peg.